One subsystem of Lreu_TMW1_112 (Lactobacillus_reuteri_MM41A_GEM), a genome-scale metabolic model of Limosilactobacillus reuteri: 3 reactions and 7 genes.
The model file names no subsystems; reactions are grouped by the subsystem or pathway that their identifiers have in BiGG, VMH, KEGG or MetaCyc, so a group may be only a fragment of its pathway.

reaction | equation | compartment | EC | gene rule | PMID
L-cysteine sulfinic acid desulfurase | 3-Sulfino-L-alanine + 2 H+ => L-Alanine + Sulfur dioxide | cytosol | 4.1.1.12, 4.4.1.1 | b2810_missing or HF82_RS05380 | -
Cysteine Desulfhydrase | L-Cysteine + H2O => Hydrogen sulfide + Ammonium + Pyruvate | cytosol | 4.4.1.1, 4.4.1.28, 4.4.1.8 | HF82_RS01250 | -
Cysteine synthase | O-Acetyl-L-serine + Hydrogen sulfide => Acetate + L-Cysteine + H+ | cytosol | 2.5.1.47, 2.5.1.65 | ((HF82_RS08735 or LLMG_RS08910_missing) or (b2421_missing or HF82_RS08735)) or (LAR_RS08300_missing or HF82_RS08735) | -

Genes: HF82_RS01250, HF82_RS08735, LLMG_RS08910_missing, b2421_missing, LAR_RS08300_missing, b2810_missing, HF82_RS05380

Subsystem: Cysteine Metabolism